Lysine degradation in Porphyromonas endodontalis (metagenomic species pangenome msp_1456c)
Subsystem of Gut microbiome atlas model msp_1456c, a genome-scale metabolic model of Porphyromonas endodontalis (metagenomic species pangenome msp_1456c). It holds 5 reactions.
The model file names no subsystems; reactions are grouped by the subsystem or pathway that their identifiers have in BiGG, VMH, KEGG or MetaCyc, so a group may be only a fragment of its pathway.

1. L-Lysine 2,3-aminomutase (rxn00321), EC 5.4.3.2
   L-Lysine <=> L-beta-Lysine  (cytosol)

2. (3S)-3,6-Diaminohexanoate 5,6-aminomutase (rxn02344), EC 5.4.3.3
   L-beta-Lysine <=> (3S,5S)-3,5-Diaminocaproate  (cytosol)

3. Butanoyl-CoA:acetoacetate CoA-transferase (rxn00994), EC 2.8.3.9
   Butyryl-CoA + Acetoacetate <=> Butyrate + Acetoacetyl-CoA  (cytosol)

4. 5,10-Methylenetetrahydrofolate:glycine hydroxymethyltransferase (rxn02351), EC 2.1.2.1, 4.1.2.-
   Glycine + 4-Trimethylammoniobutanal <=> 3-Hydroxy-N6,N6,N6-trimethyl-L-lysine  (cytosol)

5. L-erythro-3,5-diaminohexanoate:NAD+ oxidoreductase (deaminating) (rxn02403), EC 1.4.1.11
   NADH + NH3 + H+ + (S)-5-Amino-3-oxohexanoate => H2O + NAD + (3S,5S)-3,5-Diaminocaproate  (cytosol)